ecYeast9_PRESTO (HanhanXioyoge/ECOMAP): Transport (part 31 of 39)
Organism: Saccharomyces cerevisiae S288C
5260 reactions and 573 genes.
The model file names no subsystems; reactions are grouped by the subsystem or pathway that their identifiers have in BiGG, VMH, KEGG or MetaCyc, so a group may be only a fragment of its pathway.

reaction | equation | compartment | EC | gene rule | PMID
r_2282: 3-hydroxyacyl-CoA dehydrogenase (3-oxo-cis-tetradec-5-enoyl-CoA) | NAD [peroxisome] + (R)-3-hydroxy-cis-tetradec-5-enoyl-CoA [peroxisome] + 0.0706637 prot_Q02207 [cytoplasm] => H+ [peroxisome] + NADH [peroxisome] + 3-oxo-cis-tetradec-5-enoyl-CoA [peroxisome] | several | 1.1.1.n12, 4.2.1.119 | FOX2 | -
r_2294: acetyl-CoA C-acyltransferase (cis-dodec-3-enoyl-CoA) | CoA [peroxisome] + 3-oxo-cis-tetradec-5-enoyl-CoA [peroxisome] + 0.839527 prot_P27796 [cytoplasm] => acetyl-CoA [peroxisome] + cis-dodec-3-enoyl-CoA [peroxisome] | several | 2.3.1.16 | POT1 | -
r_2298: delta3,delta2-enoyl-CoA isomerase (cis-dodec-3-enoyl-CoA) | cis-dodec-3-enoyl-CoA [peroxisome] + 1.35462 prot_Q05871 [cytoplasm] => 4 H+ [peroxisome] + trans-dodec-2-enoyl-CoA [peroxisome] | several | 5.3.3.8 | ECI1 | -
r_2249: 2-enoyl-CoA hydratase (3-hydroxydodecanoyl-CoA) | H2O [peroxisome] + trans-dodec-2-enoyl-CoA [peroxisome] + 0.0706637 prot_Q02207 [cytoplasm] => (R)-3-hydroxylauroyl-CoA [peroxisome] | several | 1.1.1.n12, 4.2.1.119 | FOX2 | -
r_2267: 3-hydroxyacyl-CoA dehydrogenase (3-oxododecanoyl-CoA) | (R)-3-hydroxylauroyl-CoA [peroxisome] + NAD [peroxisome] + 0.0706637 prot_Q02207 [cytoplasm] => 3-oxolauroyl-CoA [peroxisome] + H+ [peroxisome] + NADH [peroxisome] | several | 1.1.1.n12, 4.2.1.119 | FOX2 | -
r_0107: acetyl-CoA C-acyltransferase (decanoyl-CoA) | 3-oxolauroyl-CoA [peroxisome] + CoA [peroxisome] + 0.839527 prot_P27796 [cytoplasm] => acetyl-CoA [peroxisome] + decanoyl-CoA [peroxisome] | several | 2.3.1.16 | POT1 | -
r_0120: acyl-CoA oxidase (decanoyl-CoA) | decanoyl-CoA [peroxisome] + oxygen [peroxisome] + 15.2582 prot_P13711 [cytoplasm] => hydrogen peroxide [peroxisome] + trans-dec-2-enoyl-CoA [peroxisome] | several | 1.3.3.6 | POX1 | -
r_2248: 2-enoyl-CoA hydratase (3-hydroxydecanoyl-CoA) | H2O [peroxisome] + trans-dec-2-enoyl-CoA [peroxisome] + 0.0706637 prot_Q02207 [cytoplasm] => (R)-3-hydroxydecanoyl-CoA [peroxisome] | several | 1.1.1.n12, 4.2.1.119 | FOX2 | -
r_2266: 3-hydroxyacyl-CoA dehydrogenase (3-oxodecanoyl-CoA) | (R)-3-hydroxydecanoyl-CoA [peroxisome] + NAD [peroxisome] + 0.0706637 prot_Q02207 [cytoplasm] => 3-oxodecanoyl-CoA [peroxisome] + H+ [peroxisome] + NADH [peroxisome] | several | 1.1.1.n12, 4.2.1.119 | FOX2 | -
r_0106: acetyl-CoA C-acyltransferase (octanoyl-CoA) | 3-oxodecanoyl-CoA [peroxisome] + CoA [peroxisome] + 0.839527 prot_P27796 [cytoplasm] => acetyl-CoA [peroxisome] + octanoyl-CoA [peroxisome] | several | 2.3.1.16 | POT1 | -
r_0410_REV: fatty-acid--CoA ligase (octanoate) (reversible) | AMP [peroxisome] + diphosphate [peroxisome] + octanoyl-CoA [peroxisome] + 66.1419 prot_P39518 [cytoplasm] => ATP [peroxisome] + CoA [peroxisome] + octanoate [peroxisome] | several | 6.2.1.3 | FAA2 | -
r_0410: fatty-acid--CoA ligase (octanoate) | ATP [peroxisome] + CoA [peroxisome] + octanoate [peroxisome] + 799.215 prot_P39518 [cytoplasm] => AMP [peroxisome] + diphosphate [peroxisome] + octanoyl-CoA [peroxisome] | several | 6.2.1.3 | FAA2 | -
r_0850: peroxisomal acyl-CoA thioesterase | H2O [peroxisome] + octanoyl-CoA [peroxisome] + 0.12567 prot_P41903 [cytoplasm] => CoA [peroxisome] + H+ [peroxisome] + octanoate [peroxisome] | several | 3.1.2.2 | TES1 | -
r_1776_REV: fatty acid transport (reversible) | octanoate [peroxisome] => octanoate [cytoplasm] | several | - | - | -
r_1776: fatty acid transport | octanoate [cytoplasm] => octanoate [peroxisome] | several | - | - | -
r_2184_REV: octanoate (n-C8:0) transport (reversible) | octanoate [cytoplasm] => octanoate [extracellular] | several | - | - | -
r_2184: octanoate (n-C8:0) transport | octanoate [extracellular] => octanoate [cytoplasm] | several | - | - | -
r_2238: acyl-CoA oxidase (octanoyl-CoA) | octanoyl-CoA [peroxisome] + oxygen [peroxisome] + 6.72767 prot_P13711 [cytoplasm] => hydrogen peroxide [peroxisome] + trans-oct-2-enoyl-CoA [peroxisome] | several | 1.3.3.6 | POX1 | -
r_2256: 2-enoyl-CoA hydratase (3-hydroxyoctanoyl-CoA) | 4 H+ [peroxisome] + H2O [peroxisome] + trans-oct-2-enoyl-CoA [peroxisome] + 0.0706637 prot_Q02207 [cytoplasm] => (R)-3-hydroxyoctanoyl-CoA [peroxisome] | several | 1.1.1.n12, 4.2.1.119 | FOX2 | -
r_2273: 3-hydroxyacyl-CoA dehydrogenase (3-oxooctanoyl-CoA) | NAD [peroxisome] + (R)-3-hydroxyoctanoyl-CoA [peroxisome] + 0.0706637 prot_Q02207 [cytoplasm] => H+ [peroxisome] + NADH [peroxisome] + 3-oxooctanoyl-CoA [peroxisome] | several | 1.1.1.n12, 4.2.1.119 | FOX2 | -
r_2285: acetyl-CoA C-acyltransferase (hexanoyl-CoA) | CoA [peroxisome] + 3-oxooctanoyl-CoA [peroxisome] + 0.839527 prot_P27796 [cytoplasm] => acetyl-CoA [peroxisome] + hexanoyl-CoA [peroxisome] | several | 2.3.1.16 | POT1 | -
r_2233: peroxisomal acyl-CoA thioesterase (6:0) | H2O [peroxisome] + hexanoyl-CoA [peroxisome] + 931.944 prot_P41903 [cytoplasm] => CoA [peroxisome] + 5 H+ [peroxisome] + hexanoate [peroxisome] | several | 3.1.2.2 | TES1 | -
r_2230_REV: hexanoate (n-C6:0) transport, cytoplasm-peroxisome (reversible) | hexanoate [peroxisome] => hexanoate [cytoplasm] | several | - | - | -
r_2191_REV: hexanoate (n-C6:0) transport (reversible) | hexanoate [cytoplasm] + 1.47462 prot_P53943 [cytoplasm] => hexanoate [extracellular] | several | - | AQR1 | -
r_2191: hexanoate (n-C6:0) transport | hexanoate [extracellular] + 1.47462 prot_P53943 [cytoplasm] => hexanoate [cytoplasm] | several | - | AQR1 | -
r_2230: hexanoate (n-C6:0) transport, cytoplasm-peroxisome | hexanoate [cytoplasm] => hexanoate [peroxisome] | several | - | - | -
r_2237: acyl-CoA oxidase (hexanoyl-CoA) | oxygen [peroxisome] + hexanoyl-CoA [peroxisome] + 2.71769 prot_P13711 [cytoplasm] => hydrogen peroxide [peroxisome] + trans-hex-2-enoyl-CoA [peroxisome] | several | 1.3.3.6 | POX1 | -
r_2255: 2-enoyl-CoA hydratase (3-hydroxyhexanoyl-CoA) | H2O [peroxisome] + trans-hex-2-enoyl-CoA [peroxisome] + 0.0706637 prot_Q02207 [cytoplasm] => (R)-3-hydroxyhexanoyl-CoA [peroxisome] | several | 1.1.1.n12, 4.2.1.119 | FOX2 | -
r_2272: 3-hydroxyacyl-CoA dehydrogenase (3-oxohexanoyl-CoA) | NAD [peroxisome] + (R)-3-hydroxyhexanoyl-CoA [peroxisome] + 0.0706637 prot_Q02207 [cytoplasm] => H+ [peroxisome] + NADH [peroxisome] + 3-oxohexanoyl-CoA [peroxisome] | several | 1.1.1.n12, 4.2.1.119 | FOX2 | -
r_2284: acetyl-CoA C-acyltransferase (butanoyl-CoA) | CoA [peroxisome] + 3-oxohexanoyl-CoA [peroxisome] + 0.839527 prot_P27796 [cytoplasm] => acetyl-CoA [peroxisome] + butanoyl-CoA [peroxisome] | several | 2.3.1.16 | POT1 | -
r_2232: peroxisomal acyl-CoA thioesterase (4:0) | H2O [peroxisome] + butanoyl-CoA [peroxisome] + 0.12567 prot_P41903 [cytoplasm] => CoA [peroxisome] + 5 H+ [peroxisome] + butyrate [peroxisome] | several | 3.1.2.2 | TES1 | -
r_2229_REV: butyrate (n-C4:0) transport, cytoplasm-peroxisome (reversible) | butyrate [peroxisome] => butyrate [cytoplasm] | several | - | - | -
r_2190_REV: butyrate (n-C4:0) transport (reversible) | butyrate [cytoplasm] + 1.47462 prot_P53943 [cytoplasm] => butyrate [extracellular] | several | - | AQR1 | -
r_2190: butyrate (n-C4:0) transport | butyrate [extracellular] + 1.47462 prot_P53943 [cytoplasm] => butyrate [cytoplasm] | several | - | AQR1 | -
r_2229: butyrate (n-C4:0) transport, cytoplasm-peroxisome | butyrate [cytoplasm] => butyrate [peroxisome] | several | - | - | -
r_2236: acyl-CoA oxidase (butanoyl-CoA) | oxygen [peroxisome] + butanoyl-CoA [peroxisome] + 2.71769 prot_P13711 [cytoplasm] => hydrogen peroxide [peroxisome] + but-2-enoyl-CoA [peroxisome] | several | 1.3.3.6 | POX1 | -
r_2254: 2-enoyl-CoA hydratase (3-hydroxybutanoyl-CoA) | H2O [peroxisome] + but-2-enoyl-CoA [peroxisome] + 0.0706637 prot_Q02207 [cytoplasm] => 4 H+ [peroxisome] + (R)-3-hydroxybutanoyl-CoA [peroxisome] | several | 1.1.1.n12, 4.2.1.119 | FOX2 | -
r_2271: 3-hydroxyacyl-CoA dehydrogenase (3-oxobutanoyl-CoA) | NAD [peroxisome] + (R)-3-hydroxybutanoyl-CoA [peroxisome] + 0.0706637 prot_Q02207 [cytoplasm] => H+ [peroxisome] + NADH [peroxisome] + acetoacetyl-CoA [peroxisome] | several | 1.1.1.n12, 4.2.1.119 | FOX2 | -
r_2283: acetyl-CoA C-acyltransferase (acetyl-CoA) | CoA [peroxisome] + acetoacetyl-CoA [peroxisome] + 0.839527 prot_P27796 [cytoplasm] => 2 acetyl-CoA [peroxisome] | several | 2.3.1.16 | POT1 | -
r_4682: butyryl-CoA transport, mitochondrial | butanoyl-CoA [peroxisome] => butanoyl-CoA [mitochondrion] | several | - | - | -
r_4631_EXP_1: alcohol acyltransferase (butyryl-CoA) | ethanol [mitochondrion] + butanoyl-CoA [mitochondrion] + 1.89833 prot_P38295 [cytoplasm] => CoA [mitochondrion] + ethyl butanoate [mitochondrion] | several | 2.3.1.84 | EHT1 | -
r_4631_REV_EXP_1: alcohol acyltransferase (butyryl-CoA) (reversible) | CoA [mitochondrion] + ethyl butanoate [mitochondrion] + 0.0166171 prot_P38295 [cytoplasm] => ethanol [mitochondrion] + butanoyl-CoA [mitochondrion] | several | 2.3.1.84 | EHT1 | -
r_1763_REV: ethanol transport, mitochondrial (reversible) | ethanol [mitochondrion] => ethanol [cytoplasm] | several | - | - | -
r_1762: ethanol transport | ethanol [cytoplasm] => ethanol [extracellular] | several | - | - | -
r_1762_REV: ethanol transport (reversible) | ethanol [extracellular] => ethanol [cytoplasm] | several | - | - | -
r_1763: ethanol transport, mitochondrial | ethanol [cytoplasm] => ethanol [mitochondrion] | several | - | - | -
r_4629_EXP_1: alcohol acyltransferase (hexanoyl-CoA) | ethanol [mitochondrion] + hexanoyl-CoA [mitochondrion] + 1.89833 prot_P38295 [cytoplasm] => CoA [mitochondrion] + ethyl hexanoate [mitochondrion] | several | 2.3.1.84 | EHT1 | -
r_4629_REV_EXP_1: alcohol acyltransferase (hexanoyl-CoA) (reversible) | CoA [mitochondrion] + ethyl hexanoate [mitochondrion] + 0.0166171 prot_P38295 [cytoplasm] => ethanol [mitochondrion] + hexanoyl-CoA [mitochondrion] | several | 2.3.1.84 | EHT1 | -
r_4629_EXP_2: alcohol acyltransferase (hexanoyl-CoA) | ethanol [mitochondrion] + hexanoyl-CoA [mitochondrion] + 1.9157 prot_Q02891 [cytoplasm] => CoA [mitochondrion] + ethyl hexanoate [mitochondrion] | several | 2.3.1.84 | EEB1 | -
r_4629_REV_EXP_2: alcohol acyltransferase (hexanoyl-CoA) (reversible) | CoA [mitochondrion] + ethyl hexanoate [mitochondrion] + 0.0167691 prot_Q02891 [cytoplasm] => ethanol [mitochondrion] + hexanoyl-CoA [mitochondrion] | several | 2.3.1.84 | EEB1 | -
r_4630_EXP_1: alcohol acyltransferase (octanoyl-CoA) | ethanol [mitochondrion] + octanoyl-CoA [mitochondrion] + 1.89833 prot_P38295 [cytoplasm] => CoA [mitochondrion] + ethyl octanoate [mitochondrion] | several | 2.3.1.84 | EHT1 | -
r_4630_REV_EXP_1: alcohol acyltransferase (octanoyl-CoA) (reversible) | CoA [mitochondrion] + ethyl octanoate [mitochondrion] + 0.0166171 prot_P38295 [cytoplasm] => ethanol [mitochondrion] + octanoyl-CoA [mitochondrion] | several | 2.3.1.84 | EHT1 | -
r_4630_EXP_2: alcohol acyltransferase (octanoyl-CoA) | ethanol [mitochondrion] + octanoyl-CoA [mitochondrion] + 1.9157 prot_Q02891 [cytoplasm] => CoA [mitochondrion] + ethyl octanoate [mitochondrion] | several | 2.3.1.84 | EEB1 | -
r_4630_REV_EXP_2: alcohol acyltransferase (octanoyl-CoA) (reversible) | CoA [mitochondrion] + ethyl octanoate [mitochondrion] + 0.0167691 prot_Q02891 [cytoplasm] => ethanol [mitochondrion] + octanoyl-CoA [mitochondrion] | several | 2.3.1.84 | EEB1 | -
r_4631_EXP_2: alcohol acyltransferase (butyryl-CoA) | ethanol [mitochondrion] + butanoyl-CoA [mitochondrion] + 1.9157 prot_Q02891 [cytoplasm] => CoA [mitochondrion] + ethyl butanoate [mitochondrion] | several | 2.3.1.84 | EEB1 | -
r_4631_REV_EXP_2: alcohol acyltransferase (butyryl-CoA) (reversible) | CoA [mitochondrion] + ethyl butanoate [mitochondrion] + 0.0167691 prot_Q02891 [cytoplasm] => ethanol [mitochondrion] + butanoyl-CoA [mitochondrion] | several | 2.3.1.84 | EEB1 | -
r_4633_EXP_1: alcohol acyltransferase (decanoyl-CoA) | ethanol [mitochondrion] + decanoyl-CoA [mitochondrion] + 1.89833 prot_P38295 [cytoplasm] => CoA [mitochondrion] + ethyl decanoate [mitochondrion] | several | 2.3.1.84 | EHT1 | -
r_4633_REV_EXP_1: alcohol acyltransferase (decanoyl-CoA) (reversible) | CoA [mitochondrion] + ethyl decanoate [mitochondrion] + 0.0166171 prot_P38295 [cytoplasm] => ethanol [mitochondrion] + decanoyl-CoA [mitochondrion] | several | 2.3.1.84 | EHT1 | -
r_4633_EXP_2: alcohol acyltransferase (decanoyl-CoA) | ethanol [mitochondrion] + decanoyl-CoA [mitochondrion] + 1.9157 prot_Q02891 [cytoplasm] => CoA [mitochondrion] + ethyl decanoate [mitochondrion] | several | 2.3.1.84 | EEB1 | -
r_4633_REV_EXP_2: alcohol acyltransferase (decanoyl-CoA) (reversible) | CoA [mitochondrion] + ethyl decanoate [mitochondrion] + 0.0167691 prot_Q02891 [cytoplasm] => ethanol [mitochondrion] + decanoyl-CoA [mitochondrion] | several | 2.3.1.84 | EEB1 | -
r_4680_EXP_1: alcohol acyltransferase (propionyl-CoA) | ethanol [mitochondrion] + propionyl-CoA [mitochondrion] + 1.89833 prot_P38295 [cytoplasm] => CoA [mitochondrion] + ethyl propionate [mitochondrion] | several | 2.3.1.84 | EHT1 | -
r_4680_REV_EXP_1: alcohol acyltransferase (propionyl-CoA) (reversible) | CoA [mitochondrion] + ethyl propionate [mitochondrion] + 0.0166171 prot_P38295 [cytoplasm] => ethanol [mitochondrion] + propionyl-CoA [mitochondrion] | several | 2.3.1.84 | EHT1 | -
r_4680_EXP_2: alcohol acyltransferase (propionyl-CoA) | ethanol [mitochondrion] + propionyl-CoA [mitochondrion] + 1.9157 prot_Q02891 [cytoplasm] => CoA [mitochondrion] + ethyl propionate [mitochondrion] | several | 2.3.1.84 | EEB1 | -
r_4680_REV_EXP_2: alcohol acyltransferase (propionyl-CoA) (reversible) | CoA [mitochondrion] + ethyl propionate [mitochondrion] + 0.0167691 prot_Q02891 [cytoplasm] => ethanol [mitochondrion] + propionyl-CoA [mitochondrion] | several | 2.3.1.84 | EEB1 | -
r_4681_REV: propionyl-CoA transport, mitochondrial (reversible) | propionyl-CoA [mitochondrion] => propionyl-CoA [peroxisome] | several | - | - | -
r_4679_REV_EXP_1: short-chain-fatty-acid-CoA ligase (propionate) (reversible) | AMP [peroxisome] + diphosphate [peroxisome] + propionyl-CoA [peroxisome] + 61.7249 prot_P30624 [cytoplasm] => ATP [peroxisome] + CoA [peroxisome] + propionate [peroxisome] | several | 6.2.1.3 | FAA1 | -
r_4679_EXP_1: short-chain-fatty-acid-CoA ligase (propionate) | ATP [peroxisome] + CoA [peroxisome] + propionate [peroxisome] + 10.8673 prot_P30624 [cytoplasm] => AMP [peroxisome] + diphosphate [peroxisome] + propionyl-CoA [peroxisome] | several | 6.2.1.3 | FAA1 | -
r_4679_REV_EXP_2: short-chain-fatty-acid-CoA ligase (propionate) (reversible) | AMP [peroxisome] + diphosphate [peroxisome] + propionyl-CoA [peroxisome] + 66.1419 prot_P39518 [cytoplasm] => ATP [peroxisome] + CoA [peroxisome] + propionate [peroxisome] | several | 6.2.1.3 | FAA2 | -
r_4679_EXP_2: short-chain-fatty-acid-CoA ligase (propionate) | ATP [peroxisome] + CoA [peroxisome] + propionate [peroxisome] + 799.215 prot_P39518 [cytoplasm] => AMP [peroxisome] + diphosphate [peroxisome] + propionyl-CoA [peroxisome] | several | 6.2.1.3 | FAA2 | -
r_4679_REV_EXP_3: short-chain-fatty-acid-CoA ligase (propionate) (reversible) | AMP [peroxisome] + diphosphate [peroxisome] + propionyl-CoA [peroxisome] + 61.7891 prot_P39002 [cytoplasm] => ATP [peroxisome] + CoA [peroxisome] + propionate [peroxisome] | several | 6.2.1.3 | FAA3 | -
r_4679_EXP_3: short-chain-fatty-acid-CoA ligase (propionate) | ATP [peroxisome] + CoA [peroxisome] + propionate [peroxisome] + 746.619 prot_P39002 [cytoplasm] => AMP [peroxisome] + diphosphate [peroxisome] + propionyl-CoA [peroxisome] | several | 6.2.1.3 | FAA3 | -
r_4679_REV_EXP_4: short-chain-fatty-acid-CoA ligase (propionate) (reversible) | AMP [peroxisome] + diphosphate [peroxisome] + propionyl-CoA [peroxisome] + 61.2501 prot_P47912 [cytoplasm] => ATP [peroxisome] + CoA [peroxisome] + propionate [peroxisome] | several | 6.2.1.3 | FAA4 | -
r_4679_EXP_4: short-chain-fatty-acid-CoA ligase (propionate) | ATP [peroxisome] + CoA [peroxisome] + propionate [peroxisome] + 740.105 prot_P47912 [cytoplasm] => AMP [peroxisome] + diphosphate [peroxisome] + propionyl-CoA [peroxisome] | several | 6.2.1.3 | FAA4 | -
r_4681: propionyl-CoA transport, mitochondrial | propionyl-CoA [peroxisome] => propionyl-CoA [mitochondrion] | several | - | - | -
r_4686: propionate transport, cytosol | propionate [peroxisome] => propionate [cytoplasm] | several | - | - | -
r_4686_REV: propionate transport, cytosol (reversible) | propionate [cytoplasm] => propionate [peroxisome] | several | - | - | -
r_4697: ethyl propionate transport, mitochondrial | ethyl propionate [mitochondrion] => ethyl propionate [cytoplasm] | several | - | - | -
r_4697_REV: ethyl propionate transport, mitochondrial (reversible) | ethyl propionate [cytoplasm] => ethyl propionate [mitochondrion] | several | - | - | -
r_4698_EXP_1: ethyl propionate transport | ethyl propionate [cytoplasm] + 1.47462 prot_P53943 [cytoplasm] => ethyl propionate [extracellular] | several | - | AQR1 | -
r_4698_EXP_2: ethyl propionate transport | ethyl propionate [cytoplasm] + 1.56676 prot_P36035 [cytoplasm] => ethyl propionate [extracellular] | several | - | JEN1 | -
r_4685_REV: decanoyl-CoA transport, mitochondrial (reversible) | decanoyl-CoA [mitochondrion] => decanoyl-CoA [peroxisome] | several | - | - | -
r_0399_REV: fatty-acid--CoA ligase (decanoate) (reversible) | AMP [peroxisome] + decanoyl-CoA [peroxisome] + diphosphate [peroxisome] + 66.1419 prot_P39518 [cytoplasm] => ATP [peroxisome] + CoA [peroxisome] + decanoate [peroxisome] | several | 6.2.1.3 | FAA2 | -
r_0399: fatty-acid--CoA ligase (decanoate) | ATP [peroxisome] + CoA [peroxisome] + decanoate [peroxisome] + 799.215 prot_P39518 [cytoplasm] => AMP [peroxisome] + decanoyl-CoA [peroxisome] + diphosphate [peroxisome] | several | 6.2.1.3 | FAA2 | -
r_0844: peroxisomal acyl-CoA thioesterase | decanoyl-CoA [peroxisome] + H2O [peroxisome] + 0.12567 prot_P41903 [cytoplasm] => CoA [peroxisome] + decanoate [peroxisome] + H+ [peroxisome] | several | 3.1.2.2 | TES1 | -
r_1770_REV: fatty acid transport (reversible) | decanoate [peroxisome] + 3.95724 prot_P38225 [cytoplasm] => decanoate [cytoplasm] | several | - | FAT1 | -
r_1770: fatty acid transport | decanoate [cytoplasm] + 3.95724 prot_P38225 [cytoplasm] => decanoate [peroxisome] | several | - | FAT1 | -
r_2185_REV: decanoate (n-C10:0) transport (reversible) | decanoate [cytoplasm] => decanoate [extracellular] | several | - | - | -
r_2185: decanoate (n-C10:0) transport | decanoate [extracellular] => decanoate [cytoplasm] | several | - | - | -
r_4685: decanoyl-CoA transport, mitochondrial | decanoyl-CoA [peroxisome] => decanoyl-CoA [mitochondrion] | several | - | - | -
r_4638: ethyl decanoate transport, mitochondrial | ethyl decanoate [mitochondrion] => ethyl decanoate [cytoplasm] | several | - | - | -
r_4643: ethyl decanoate transport | ethyl decanoate [cytoplasm] => ethyl decanoate [extracellular] | several | - | - | -
r_4682_REV: butyryl-CoA transport, mitochondrial (reversible) | butanoyl-CoA [mitochondrion] => butanoyl-CoA [peroxisome] | several | - | - | -
r_4636: ethyl butanoate transport, mitochondrial | ethyl butanoate [mitochondrion] => ethyl butanoate [cytoplasm] | several | - | - | -
r_4636_REV: ethyl butanoate transport, mitochondrial (reversible) | ethyl butanoate [cytoplasm] => ethyl butanoate [mitochondrion] | several | - | - | -
r_4641: ethyl butanoate transport | ethyl butanoate [cytoplasm] => ethyl butanoate [extracellular] | several | - | - | -
r_4641_REV: ethyl butanoate transport (reversible) | ethyl butanoate [extracellular] => ethyl butanoate [cytoplasm] | several | - | - | -
r_4684_REV: octanoyl-CoA transport, mitochondrial (reversible) | octanoyl-CoA [mitochondrion] => octanoyl-CoA [peroxisome] | several | - | - | -
r_4684: octanoyl-CoA transport, mitochondrial | octanoyl-CoA [peroxisome] => octanoyl-CoA [mitochondrion] | several | - | - | -
r_4635: ethyl octanoate transport, mitochondrial | ethyl octanoate [mitochondrion] => ethyl octanoate [cytoplasm] | several | - | - | -
r_4635_REV: ethyl octanoate transport, mitochondrial (reversible) | ethyl octanoate [cytoplasm] => ethyl octanoate [mitochondrion] | several | - | - | -
r_4640: ethyl octanoate transport | ethyl octanoate [cytoplasm] => ethyl octanoate [extracellular] | several | - | - | -
r_4640_REV: ethyl octanoate transport (reversible) | ethyl octanoate [extracellular] => ethyl octanoate [cytoplasm] | several | - | - | -
r_4683_REV: hexanoyl-CoA transport, mitochondrial (reversible) | hexanoyl-CoA [mitochondrion] => hexanoyl-CoA [peroxisome] | several | - | - | -
r_4683: hexanoyl-CoA transport, mitochondrial | hexanoyl-CoA [peroxisome] => hexanoyl-CoA [mitochondrion] | several | - | - | -
r_4634: ethyl hexanoate transport, mitochondrial | ethyl hexanoate [mitochondrion] => ethyl hexanoate [cytoplasm] | several | - | - | -
r_4634_REV: ethyl hexanoate transport, mitochondrial (reversible) | ethyl hexanoate [cytoplasm] => ethyl hexanoate [mitochondrion] | several | - | - | -
r_4639: ethyl hexanoate transport | ethyl hexanoate [cytoplasm] => ethyl hexanoate [extracellular] | several | - | - | -
r_4639_REV: ethyl hexanoate transport (reversible) | ethyl hexanoate [extracellular] => ethyl hexanoate [cytoplasm] | several | - | - | -
r_2299: delta3,delta2-enoyl-CoA isomerase (trans-2,cis-5-tetradecadienoyl-CoA) | trans-2,cis-5-tetradecadienoyl-CoA [peroxisome] + 1.35462 prot_Q05871 [cytoplasm] => trans-3,cis-5-tetradecadienoyl-CoA [peroxisome] | several | 5.3.3.8 | ECI1 | -
r_2302: delta(3,5)-delta(2,4)-dienoyl-CoA isomerase (trans-3,cis-5-tetradecadienoyl-CoA) | trans-3,cis-5-tetradecadienoyl-CoA [peroxisome] + 2.00517 prot_Q08558 [cytoplasm] => trans-2,trans-4-tetradecadienoyl-CoA [peroxisome] | several | 5.3.3.- | DCI1 | -
r_2304: 2,4-dienoyl-CoA reductase (trans-2,trans-4-tetradecadienoyl-CoA) | H+ [peroxisome] + NADPH [peroxisome] + trans-2,trans-4-tetradecadienoyl-CoA [peroxisome] + 0.90962 prot_P32573 [cytoplasm] => NADP(+) [peroxisome] + trans-tetradec-3-enoyl-CoA [peroxisome] | several | 1.3.1.34 | SPS19 | -
r_2300: delta3,delta2-enoyl-CoA isomerase (trans-tetradec-3-enoyl-CoA) | trans-tetradec-3-enoyl-CoA [peroxisome] + 1.35462 prot_Q05871 [cytoplasm] => 4 H+ [peroxisome] + trans-tetradec-2-enoyl-CoA [peroxisome] | several | 5.3.3.8 | ECI1 | -
r_2250: 2-enoyl-CoA hydratase (3-hydroxytetradecanoyl-CoA) | H2O [peroxisome] + trans-tetradec-2-enoyl-CoA [peroxisome] + 0.0706637 prot_Q02207 [cytoplasm] => (S)-3-hydroxytetradecanoyl-CoA [peroxisome] | several | 1.1.1.n12, 4.2.1.119 | FOX2 | -
r_0057: 3-hydroxyacyl-CoA dehydrogenase (3-oxotetradecanoyl-CoA) | (S)-3-hydroxytetradecanoyl-CoA [peroxisome] + NAD [peroxisome] + 0.0706637 prot_Q02207 [cytoplasm] => 3-oxotetradecanoyl-CoA [peroxisome] + H+ [peroxisome] + NADH [peroxisome] | several | 1.1.1.n12, 4.2.1.119 | FOX2 | -
r_0105: acetyl-CoA C-acyltransferase (lauroyl-CoA) | 3-oxotetradecanoyl-CoA [peroxisome] + CoA [peroxisome] + 0.839527 prot_P27796 [cytoplasm] => acetyl-CoA [peroxisome] + lauroyl-CoA [peroxisome] | several | 2.3.1.16 | POT1 | -
r_0121: acyl-CoA oxidase (dodecanoyl-CoA) | lauroyl-CoA [peroxisome] + oxygen [peroxisome] + 2.71769 prot_P13711 [cytoplasm] => hydrogen peroxide [peroxisome] + trans-dodec-2-enoyl-CoA [peroxisome] | several | 1.3.3.6 | POX1 | -
r_0400_REV: fatty-acid--CoA ligase (dodecanoate) (reversible) | AMP [peroxisome] + diphosphate [peroxisome] + lauroyl-CoA [peroxisome] + 66.1419 prot_P39518 [cytoplasm] => ATP [peroxisome] + CoA [peroxisome] + laurate [peroxisome] | several | 6.2.1.3 | FAA2 | -
r_0400: fatty-acid--CoA ligase (dodecanoate) | ATP [peroxisome] + CoA [peroxisome] + laurate [peroxisome] + 799.215 prot_P39518 [cytoplasm] => AMP [peroxisome] + diphosphate [peroxisome] + lauroyl-CoA [peroxisome] | several | 6.2.1.3 | FAA2 | -
r_0845: peroxisomal acyl-CoA thioesterase | H2O [peroxisome] + lauroyl-CoA [peroxisome] + 1.10398 prot_P41903 [cytoplasm] => CoA [peroxisome] + H+ [peroxisome] + laurate [peroxisome] | several | 3.1.2.2 | TES1 | -
r_1771_REV: fatty acid transport (reversible) | laurate [peroxisome] + 2.19345 prot_P34230 [cytoplasm] + 2.25892 prot_P41909 [cytoplasm] => laurate [cytoplasm] | several | - | PXA2 and PXA1 | -
r_1771: fatty acid transport | laurate [cytoplasm] + 2.19345 prot_P34230 [cytoplasm] + 2.25892 prot_P41909 [cytoplasm] => laurate [peroxisome] | several | - | PXA2 and PXA1 | -
r_2186_REV: laurate (n-C12:0) transport (reversible) | laurate [cytoplasm] + 3.95724 prot_P38225 [cytoplasm] => laurate [extracellular] | several | - | FAT1 | -
r_2186: laurate (n-C12:0) transport | laurate [extracellular] + 3.95724 prot_P38225 [cytoplasm] => laurate [cytoplasm] | several | - | FAT1 | -
r_3508: laurate transport, cytoplasm-ER membrane | laurate [cytoplasm] => laurate [endoplasmic reticulum membrane] | several | - | - | -
r_2194: fatty-acid--CoA ligase (dodecanoate), ER membrane | CoA [endoplasmic reticulum membrane] + ATP [endoplasmic reticulum membrane] + laurate [endoplasmic reticulum membrane] + 10.8673 prot_P30624 [cytoplasm] => lauroyl-CoA [endoplasmic reticulum membrane] + AMP [endoplasmic reticulum membrane] + diphosphate [endoplasmic reticulum membrane] | several | 6.2.1.3 | FAA1 | -
r_2154: elongase I (3-oxotetradecanoyl-CoA) | lauroyl-CoA [endoplasmic reticulum membrane] + malonyl-CoA [endoplasmic reticulum membrane] + H+ [endoplasmic reticulum membrane] + 1.50796 prot_P39540 [cytoplasm] => CO2 [endoplasmic reticulum membrane] + CoA [endoplasmic reticulum membrane] + 3-oxotetradecanoyl-CoA [endoplasmic reticulum membrane] | several | 2.3.1.199 | ELO1 | -
r_2161: B-ketoacyl-CoA reductase ((S)-3-hydroxytetradecanoyl-CoA) | H+ [endoplasmic reticulum membrane] + 3-oxotetradecanoyl-CoA [endoplasmic reticulum membrane] + NADPH [endoplasmic reticulum membrane] + 2.2542 prot_P38286 [cytoplasm] => NADP(+) [endoplasmic reticulum membrane] + (S)-3-hydroxytetradecanoyl-CoA [endoplasmic reticulum membrane] | several | 1.1.1.330 | IFA38 | -
r_2168: B-hydroxyacyl-CoA dehydratase (trans-tetradec-2-enoyl-CoA) | (S)-3-hydroxytetradecanoyl-CoA [endoplasmic reticulum membrane] + 1.15026 prot_P40857 [cytoplasm] => H2O [endoplasmic reticulum membrane] + trans-tetradec-2-enoyl-CoA [endoplasmic reticulum membrane] | several | 4.2.1.134 | PHS1 | -
r_2168_REV: B-hydroxyacyl-CoA dehydratase (trans-tetradec-2-enoyl-CoA) (reversible) | H2O [endoplasmic reticulum membrane] + trans-tetradec-2-enoyl-CoA [endoplasmic reticulum membrane] + 1.37324 prot_P40857 [cytoplasm] => (S)-3-hydroxytetradecanoyl-CoA [endoplasmic reticulum membrane] | several | 4.2.1.134 | PHS1 | -
r_2175: trans-2-enoyl-CoA reductase (n-C14:0CoA) | H+ [endoplasmic reticulum membrane] + NADPH [endoplasmic reticulum membrane] + trans-tetradec-2-enoyl-CoA [endoplasmic reticulum membrane] + 5.20156 prot_Q99190 [cytoplasm] => myristoyl-CoA [endoplasmic reticulum membrane] + NADP(+) [endoplasmic reticulum membrane] | several | 1.3.1.93 | TSC13 | -
r_2155: elongase I (3-oxopalmitoyl-CoA) | malonyl-CoA [endoplasmic reticulum membrane] + H+ [endoplasmic reticulum membrane] + myristoyl-CoA [endoplasmic reticulum membrane] + 1.50796 prot_P39540 [cytoplasm] => CO2 [endoplasmic reticulum membrane] + CoA [endoplasmic reticulum membrane] + 3-oxopalmitoyl-CoA [endoplasmic reticulum membrane] | several | 2.3.1.199 | ELO1 | -
r_2162: B-ketoacyl-CoA reductase ((S)-3-hydroxypalmitoyl-CoA) | H+ [endoplasmic reticulum membrane] + 3-oxopalmitoyl-CoA [endoplasmic reticulum membrane] + NADPH [endoplasmic reticulum membrane] + 2.64079 prot_P38286 [cytoplasm] => NADP(+) [endoplasmic reticulum membrane] + (S)-3-hydroxypalmitoyl-CoA [endoplasmic reticulum membrane] | several | 1.1.1.330 | IFA38 | -
r_2169: B-hydroxyacyl-CoA dehydratase (trans-hexadec-2-enoyl-CoA) | (S)-3-hydroxypalmitoyl-CoA [endoplasmic reticulum membrane] + 1.22168 prot_P40857 [cytoplasm] => H2O [endoplasmic reticulum membrane] + trans-hexadec-2-enoyl-CoA [endoplasmic reticulum membrane] | several | 4.2.1.134 | PHS1 | -
r_2169_REV: B-hydroxyacyl-CoA dehydratase (trans-hexadec-2-enoyl-CoA) (reversible) | H2O [endoplasmic reticulum membrane] + trans-hexadec-2-enoyl-CoA [endoplasmic reticulum membrane] + 0.683344 prot_P40857 [cytoplasm] => (S)-3-hydroxypalmitoyl-CoA [endoplasmic reticulum membrane] | several | 4.2.1.134 | PHS1 | -
r_2176: trans-2-enoyl-CoA reductase (n-C16:0CoA) | H+ [endoplasmic reticulum membrane] + NADPH [endoplasmic reticulum membrane] + trans-hexadec-2-enoyl-CoA [endoplasmic reticulum membrane] + 3.41665 prot_Q99190 [cytoplasm] => palmitoyl-CoA [endoplasmic reticulum membrane] + NADP(+) [endoplasmic reticulum membrane] | several | 1.3.1.93 | TSC13 | -
r_2195_REV_EXP_1: fatty-acid--CoA ligase (tetradecanoate), ER membrane (reversible) | myristoyl-CoA [endoplasmic reticulum membrane] + AMP [endoplasmic reticulum membrane] + diphosphate [endoplasmic reticulum membrane] + 61.2501 prot_P47912 [cytoplasm] => CoA [endoplasmic reticulum membrane] + ATP [endoplasmic reticulum membrane] + myristate [endoplasmic reticulum membrane] | several | 6.2.1.3 | FAA4 | -
r_2195_EXP_1: fatty-acid--CoA ligase (tetradecanoate), ER membrane | CoA [endoplasmic reticulum membrane] + ATP [endoplasmic reticulum membrane] + myristate [endoplasmic reticulum membrane] + 740.105 prot_P47912 [cytoplasm] => myristoyl-CoA [endoplasmic reticulum membrane] + AMP [endoplasmic reticulum membrane] + diphosphate [endoplasmic reticulum membrane] | several | 6.2.1.3 | FAA4 | -
r_2195_REV_EXP_2: fatty-acid--CoA ligase (tetradecanoate), ER membrane (reversible) | myristoyl-CoA [endoplasmic reticulum membrane] + AMP [endoplasmic reticulum membrane] + diphosphate [endoplasmic reticulum membrane] + 61.7249 prot_P30624 [cytoplasm] => CoA [endoplasmic reticulum membrane] + ATP [endoplasmic reticulum membrane] + myristate [endoplasmic reticulum membrane] | several | 6.2.1.3 | FAA1 | -
r_2195_EXP_2: fatty-acid--CoA ligase (tetradecanoate), ER membrane | CoA [endoplasmic reticulum membrane] + ATP [endoplasmic reticulum membrane] + myristate [endoplasmic reticulum membrane] + 10.8673 prot_P30624 [cytoplasm] => myristoyl-CoA [endoplasmic reticulum membrane] + AMP [endoplasmic reticulum membrane] + diphosphate [endoplasmic reticulum membrane] | several | 6.2.1.3 | FAA1 | -
r_3516_REV: myristoyl-CoA transport, cytoplasm-ER membrane (reversible) | myristoyl-CoA [endoplasmic reticulum membrane] => myristoyl-CoA [cytoplasm] | several | - | - | -
r_3516: myristoyl-CoA transport, cytoplasm-ER membrane | myristoyl-CoA [cytoplasm] => myristoyl-CoA [endoplasmic reticulum membrane] | several | - | - | -
r_3576: myristoyl-CoA transport, cytoplasm-lipid particle | myristoyl-CoA [cytoplasm] => myristoyl-CoA [lipid particle] | several | - | - | -
r_2201_REV_EXP_1: fatty-acid--CoA ligase (tetradecanoate), lipid particle (reversible) | diphosphate [lipid particle] + AMP [lipid particle] + myristoyl-CoA [lipid particle] + 61.2501 prot_P47912 [cytoplasm] => CoA [lipid particle] + ATP [lipid particle] + myristate [lipid particle] | several | 6.2.1.3 | FAA4 | -
r_2201_EXP_1: fatty-acid--CoA ligase (tetradecanoate), lipid particle | CoA [lipid particle] + ATP [lipid particle] + myristate [lipid particle] + 740.105 prot_P47912 [cytoplasm] => diphosphate [lipid particle] + AMP [lipid particle] + myristoyl-CoA [lipid particle] | several | 6.2.1.3 | FAA4 | -
r_2201_REV_EXP_2: fatty-acid--CoA ligase (tetradecanoate), lipid particle (reversible) | diphosphate [lipid particle] + AMP [lipid particle] + myristoyl-CoA [lipid particle] + 61.7249 prot_P30624 [cytoplasm] => CoA [lipid particle] + ATP [lipid particle] + myristate [lipid particle] | several | 6.2.1.3 | FAA1 | -
r_2201_EXP_2: fatty-acid--CoA ligase (tetradecanoate), lipid particle | CoA [lipid particle] + ATP [lipid particle] + myristate [lipid particle] + 10.8673 prot_P30624 [cytoplasm] => diphosphate [lipid particle] + AMP [lipid particle] + myristoyl-CoA [lipid particle] | several | 6.2.1.3 | FAA1 | -
r_3576_REV: myristoyl-CoA transport, cytoplasm-lipid particle (reversible) | myristoyl-CoA [lipid particle] => myristoyl-CoA [cytoplasm] | several | - | - | -
r_3682_REV: myristate transport, ER membrane-lipid particle (reversible) | myristate [lipid particle] => myristate [endoplasmic reticulum membrane] | several | - | - | -
r_3509_REV: myristate transport, cytoplasm-ER membrane (reversible) | myristate [endoplasmic reticulum membrane] => myristate [cytoplasm] | several | - | - | -
r_1772: fatty acid transport | myristate [cytoplasm] + 2.19345 prot_P34230 [cytoplasm] + 2.25892 prot_P41909 [cytoplasm] => myristate [peroxisome] | several | - | PXA2 and PXA1 | -
r_0412: fatty-acid--CoA ligase (tetradecanoate) | ATP [peroxisome] + CoA [peroxisome] + myristate [peroxisome] + 799.215 prot_P39518 [cytoplasm] => AMP [peroxisome] + diphosphate [peroxisome] + myristoyl-CoA [peroxisome] | several | 6.2.1.3 | FAA2 | -
r_0125: acyl-CoA oxidase (tetradecanoyl-CoA) | myristoyl-CoA [peroxisome] + oxygen [peroxisome] + 2.71769 prot_P13711 [cytoplasm] => hydrogen peroxide [peroxisome] + trans-tetradec-2-enoyl-CoA [peroxisome] | several | 1.3.3.6 | POX1 | -
r_0412_REV: fatty-acid--CoA ligase (tetradecanoate) (reversible) | AMP [peroxisome] + diphosphate [peroxisome] + myristoyl-CoA [peroxisome] + 66.1419 prot_P39518 [cytoplasm] => ATP [peroxisome] + CoA [peroxisome] + myristate [peroxisome] | several | 6.2.1.3 | FAA2 | -
r_1772_REV: fatty acid transport (reversible) | myristate [peroxisome] + 2.19345 prot_P34230 [cytoplasm] + 2.25892 prot_P41909 [cytoplasm] => myristate [cytoplasm] | several | - | PXA2 and PXA1 | -
r_1777_REV: myristate (n-C14:0) transport (reversible) | myristate [cytoplasm] => myristate [extracellular] | several | - | - | -
r_1777: myristate (n-C14:0) transport | myristate [extracellular] => myristate [cytoplasm] | several | - | - | -
r_3509: myristate transport, cytoplasm-ER membrane | myristate [cytoplasm] => myristate [endoplasmic reticulum membrane] | several | - | - | -
r_3682: myristate transport, ER membrane-lipid particle | myristate [endoplasmic reticulum membrane] => myristate [lipid particle] | several | - | - | -
r_0848: peroxisomal acyl-CoA thioesterase | H2O [peroxisome] + myristoyl-CoA [peroxisome] + 0.12567 prot_P41903 [cytoplasm] => CoA [peroxisome] + H+ [peroxisome] + myristate [peroxisome] | several | 3.1.2.2 | TES1 | -
r_2194_REV: fatty-acid--CoA ligase (dodecanoate), ER membrane (reversible) | lauroyl-CoA [endoplasmic reticulum membrane] + AMP [endoplasmic reticulum membrane] + diphosphate [endoplasmic reticulum membrane] + 61.7249 prot_P30624 [cytoplasm] => CoA [endoplasmic reticulum membrane] + ATP [endoplasmic reticulum membrane] + laurate [endoplasmic reticulum membrane] | several | 6.2.1.3 | FAA1 | -
r_3508_REV: laurate transport, cytoplasm-ER membrane (reversible) | laurate [endoplasmic reticulum membrane] => laurate [cytoplasm] | several | - | - | -
r_3681: laurate transport, ER membrane-lipid particle | laurate [endoplasmic reticulum membrane] => laurate [lipid particle] | several | - | - | -
r_2200: fatty-acid--CoA ligase (dodecanoate), lipid particle | CoA [lipid particle] + ATP [lipid particle] + laurate [lipid particle] + 10.8673 prot_P30624 [cytoplasm] => diphosphate [lipid particle] + AMP [lipid particle] + lauroyl-CoA [lipid particle] | several | 6.2.1.3 | FAA1 | -
r_2200_REV: fatty-acid--CoA ligase (dodecanoate), lipid particle (reversible) | diphosphate [lipid particle] + AMP [lipid particle] + lauroyl-CoA [lipid particle] + 61.7249 prot_P30624 [cytoplasm] => CoA [lipid particle] + ATP [lipid particle] + laurate [lipid particle] | several | 6.2.1.3 | FAA1 | -
r_3681_REV: laurate transport, ER membrane-lipid particle (reversible) | laurate [lipid particle] => laurate [endoplasmic reticulum membrane] | several | - | - | -
r_3575_REV: lauroyl-CoA transport, cytoplasm-lipid particle (reversible) | lauroyl-CoA [lipid particle] => lauroyl-CoA [cytoplasm] | several | - | - | -
r_3515: lauroyl-CoA transport, cytoplasm-ER membrane | lauroyl-CoA [cytoplasm] => lauroyl-CoA [endoplasmic reticulum membrane] | several | - | - | -
r_3515_REV: lauroyl-CoA transport, cytoplasm-ER membrane (reversible) | lauroyl-CoA [endoplasmic reticulum membrane] => lauroyl-CoA [cytoplasm] | several | - | - | -
r_3575: lauroyl-CoA transport, cytoplasm-lipid particle | lauroyl-CoA [cytoplasm] => lauroyl-CoA [lipid particle] | several | - | - | -
r_3270_EXP_3: TAG lipase (1-16:1, 2-16:1, 3-18:0), lipid particle | triglyceride (1-16:1, 2-16:1, 3-18:0) [lipid particle] + H2O [lipid particle] + 1.66244 prot_P40308 [cytoplasm] => H+ [lipid particle] + stearate [lipid particle] + diglyceride (1-16:1, 2-16:1) [lipid particle] | several | 3.1.1.-, 3.1.1.3 | TGL3 | -
r_3270_EXP_4: TAG lipase (1-16:1, 2-16:1, 3-18:0), lipid particle | triglyceride (1-16:1, 2-16:1, 3-18:0) [lipid particle] + H2O [lipid particle] + 1.91319 prot_Q12043 [cytoplasm] => H+ [lipid particle] + stearate [lipid particle] + diglyceride (1-16:1, 2-16:1) [lipid particle] | several | 3.1.1.-, 3.1.1.3 | TGL5 | -
r_3691_REV: TAG (1-16:1, 2-16:1, 3-18:0) transport, ER membrane-lipid particle (reversible) | triglyceride (1-16:1, 2-16:1, 3-18:0) [lipid particle] => triglyceride (1-16:1, 2-16:1, 3-18:0) [endoplasmic reticulum membrane] | several | - | - | -
r_3729: zymosteryl palmitoleate transport, ER membrane-lipid particle | zymosteryl palmitoleate [endoplasmic reticulum membrane] => zymosteryl palmitoleate [lipid particle] | several | - | - | -
r_3260: zymosteryl ester hydrolase (16:1), lipid particle | H2O [lipid particle] + zymosteryl palmitoleate [lipid particle] + 5278.41 prot_Q07804 [cytoplasm] => H+ [lipid particle] + zymosterol [lipid particle] + palmitoleate [lipid particle] | several | 3.1.1.13 | YEH1 | -